A KEGG organism pathway
Organism: Klebsiella pneumoniae subsp. pneumoniae MGH 78578 (serotype K52) (Prokaryotes > Bacteria > Enterobacteria > Klebsiella) (part 2 of 3)
Derived from the reference map by orthology, which does not show that the pathway is active here.

Reaction sequence 16:
3) Phenylpyruvate <=> L-Phenylalanine. L-Phenylalanine + 2-Oxoglutarate <=> Phenylpyruvate + L-Glutamate (R00694, EC 2.6.1.1, 2.6.1.57, 2.6.1.9). Catalysed by aspartate aminotransferase: aspC (KPN_00955); histidinol-phosphate aminotransferase: hisC; aromatic-amino-acid transaminase: KPN_01365, tyrB (KPN_04441).

Reaction sequence 17:
1) L-Serine <=> O-Acetyl-L-serine. L-Serine + Acetyl-CoA <=> O-Acetyl-L-serine + CoA (R00586, EC 2.3.1.30). Catalysed by serine O-acetyltransferase: cysE (KPN_03951).
2) O-Acetyl-L-serine + Hydrogen sulfide <=> L-Cysteine. O-Acetyl-L-serine + Hydrogen sulfide <=> L-Cysteine + Acetate (R00897, EC 2.5.1.47). Catalysed by cysteine synthase: KPN_00409, cysK (KPN_02761).

Reaction sequence 18 (genes listed for only part of it):
1) Dimethylallyl diphosphate + Isopentenyl diphosphate <=> Geranyl diphosphate. Dimethylallyl diphosphate + Isopentenyl diphosphate <=> Diphosphate + Geranyl diphosphate (R01658, EC 2.5.1.1). Catalysed by farnesyl diphosphate synthase: ispA (KPN_00373).
2) Geranyl diphosphate + Isopentenyl diphosphate <=> trans,trans-Farnesyl diphosphate. Geranyl diphosphate + Isopentenyl diphosphate <=> Diphosphate + trans,trans-Farnesyl diphosphate (R02003, EC 2.5.1.10). Catalysed by farnesyl diphosphate synthase: ispA.
3) trans,trans-Farnesyl diphosphate + Isopentenyl diphosphate <=> Geranylgeranyl diphosphate. Reaction R02061. No gene is listed for this step.

Reaction sequence 19 (genes listed for only part of it):
1) L-Glutamate <=> L-Glutamyl-tRNA(Glu). tRNA(Glu) + L-Glutamate + ATP <=> L-Glutamyl-tRNA(Glu) + Diphosphate + AMP (R05578, EC 6.1.1.17). Catalysed by glutamyl-tRNA synthetase: gltX (KPN_02750).
2) L-Glutamyl-tRNA(Glu) <=> (S)-4-Amino-5-oxopentanoate. Reaction R04109 (hemA), as in step 1 of reaction sequence 7.
3) (S)-4-Amino-5-oxopentanoate <=> 5-Aminolevulinate. Reaction R02272 (hemL), as in step 2 of reaction sequence 7.
4) 5-Aminolevulinate <=> Porphobilinogen. Reaction R00036 (hemB), as in step 3 of reaction sequence 7.
5) Porphobilinogen <=> Hydroxymethylbilane. Reaction R00084 (hemC), as in step 4 of reaction sequence 7.
6) Hydroxymethylbilane <=> Uroporphyrinogen III. Reaction R03165 (hemD), as in step 5 of reaction sequence 7.
7) Uroporphyrinogen III <=> Coproporphyrinogen III. Uroporphyrinogen III <=> Coproporphyrinogen III + 4 CO2 (R03197, EC 4.1.1.37). Catalysed by uroporphyrinogen decarboxylase: hemE (KPN_04379).
8) Coproporphyrinogen III <=> Protoporphyrinogen IX. Coproporphyrinogen III + Oxygen <=> Protoporphyrinogen IX + 2 CO2 + 2 H2O (R03220, EC 1.3.3.3). Catalysed by coproporphyrinogen III oxidase: hemF (KPN_02779). Alternatively: Coproporphyrinogen III + 2 S-Adenosyl-L-methionine <=> Protoporphyrinogen IX + 2 CO2 + 2 L-Methionine + 2 5'-Deoxyadenosine (R06895, EC 1.3.98.3). Catalysed by oxygen-independent coproporphyrinogen III oxidase: hemN (KPN_04175).
9) Protoporphyrinogen IX <=> Protoporphyrin. Protoporphyrinogen IX + 3 Quinone <=> Protoporphyrin + 3 Hydroquinone (R09489, EC 1.3.5.3). Catalysed by menaquinone-dependent protoporphyrinogen oxidase: hemG (KPN_04344).
10) Protoporphyrin <=> Heme. Reaction R00310. No gene is listed for this step.

Reaction sequence 20 (genes listed for only part of it):
1) L-Aspartate <=> 4-Phospho-L-aspartate. Reaction R00480 (lysC, thrA, metL), as in step 1 of reaction sequence 12.
2) 4-Phospho-L-aspartate <=> L-Aspartate 4-semialdehyde. Reaction R02291 (KPN_01773, asd), as in step 2 of reaction sequence 12.
3) L-Aspartate 4-semialdehyde <=> (2S,4S)-4-Hydroxy-2,3,4,5-tetrahydrodipicolinate. L-Aspartate 4-semialdehyde + Pyruvate <=> (2S,4S)-4-Hydroxy-2,3,4,5-tetrahydrodipicolinate + H2O (R10147, EC 4.3.3.7). Catalysed by 4-hydroxy-tetrahydrodipicolinate synthase: KPN_02406, dapA (KPN_02812).
4) (2S,4S)-4-Hydroxy-2,3,4,5-tetrahydrodipicolinate <=> 2,3,4,5-Tetrahydrodipicolinate. 2,3,4,5-Tetrahydrodipicolinate + NAD+ + H2O <=> (2S,4S)-4-Hydroxy-2,3,4,5-tetrahydrodipicolinate + NADH + H+ (R04198, EC 1.17.1.8). Catalysed by 4-hydroxy-tetrahydrodipicolinate reductase: dapB (KPN_00039). Alternatively: 2,3,4,5-Tetrahydrodipicolinate + NADP+ + H2O <=> (2S,4S)-4-Hydroxy-2,3,4,5-tetrahydrodipicolinate + NADPH + H+ (R04199, EC 1.17.1.8). Catalysed by 4-hydroxy-tetrahydrodipicolinate reductase: dapB.
5) 2,3,4,5-Tetrahydrodipicolinate <=> LL-2,6-Diaminoheptanedioate. Reaction R07613. No gene is listed for this step.
6) LL-2,6-Diaminoheptanedioate <=> meso-2,6-Diaminoheptanedioate (R02735, EC 5.1.1.7). Catalysed by diaminopimelate epimerase: dapF (KPN_04308).
7) meso-2,6-Diaminoheptanedioate <=> L-Lysine. meso-2,6-Diaminoheptanedioate <=> L-Lysine + CO2 (R00451, EC 4.1.1.20). Catalysed by diaminopimelate decarboxylase: lysA (KPN_03252).

Reaction sequence 21 (genes listed for only part of it):
1) Ammonia <=> L-Glutamine. ATP + L-Glutamate + Ammonia <=> ADP + Orthophosphate + L-Glutamine (R00253, EC 6.3.1.2). Catalysed by glutamine synthetase: glnA (KPN_04178).
2) L-Glutamine <=> Carbamoyl phosphate. 2 ATP + L-Glutamine + HCO3- + H2O <=> 2 ADP + Orthophosphate + L-Glutamate + Carbamoyl phosphate (R00575, EC 6.3.5.5). Catalysed by carbamoyl-phosphate synthase large subunit: carB (KPN_00041); carbamoyl-phosphate synthase small subunit: carA (KPN_00040).
3) Carbamoyl phosphate <=> L-Citrulline. Carbamoyl phosphate + L-Ornithine <=> Orthophosphate + L-Citrulline (R01398, EC 2.1.3.3). Catalysed by ornithine carbamoyltransferase: argI (KPN_04659).
4) L-Citrulline <=> N-(L-Arginino)succinate. ATP + L-Citrulline + L-Aspartate <=> AMP + Diphosphate + N-(L-Arginino)succinate (R01954, EC 6.3.4.5). Catalysed by argininosuccinate synthase: argG (KPN_03580).
5) N-(L-Arginino)succinate <=> L-Arginine. N-(L-Arginino)succinate <=> Fumarate + L-Arginine (R01086, EC 4.3.2.1). Catalysed by argininosuccinate lyase: argH (KPN_04249).
6) L-Arginine <=> CO2 + Ammonia. Reaction R13308. No gene is listed for this step.

Reaction sequence 22 (genes listed for only part of it):
1) D-Glucose 1-phosphate <=> ADP-glucose. ATP + D-Glucose 1-phosphate <=> Diphosphate + ADP-glucose (R00948, EC 2.7.7.27). Catalysed by glucose-1-phosphate adenylyltransferase: glgC (KPN_03796).
2) ADP-glucose <=> Amylose. ADP-glucose + Amylose <=> ADP + Amylose (R02421, EC 2.4.1.21). Catalysed by starch synthase: glgA (KPN_03795).
3) Amylose <=> Starch (R02110, EC 2.4.1.18). Catalysed by 1,4-alpha-glucan branching enzyme: glgB (KPN_03798).
4) Starch <=> Maltodextrin. Reaction R11261. No gene is listed for this step.
5) Maltodextrin <=> 1-alpha-D-[(1->4)-alpha-D-Glucosyl](n-1)-alpha-D-glucopyranoside. Reaction R01824. No gene is listed for this step.
6) 1-alpha-D-[(1->4)-alpha-D-Glucosyl](n-1)-alpha-D-glucopyranoside <=> alpha,alpha-Trehalose. Reaction R11256. No gene is listed for this step.

Further reactions:
3-Oxo-OPC8-CoA <=> OPC6-CoA. OPC6-CoA + Acetyl-CoA <=> CoA + 3-Oxo-OPC8-CoA (R07891, EC 2.3.1.16). Catalysed by acetyl-CoA acyltransferase: yfcY (KPN_02724), fadA (KPN_04339).
3-Oxo-OPC6-CoA <=> OPC4-CoA. OPC4-CoA + Acetyl-CoA <=> CoA + 3-Oxo-OPC6-CoA (R07895, EC 2.3.1.16). Catalysed by acetyl-CoA acyltransferase: yfcY, fadA.
3-Oxo-OPC4-CoA <=> (+)-7-Isojasmonic acid CoA. (+)-7-Isojasmonic acid CoA + Acetyl-CoA <=> CoA + 3-Oxo-OPC4-CoA (R07899, EC 2.3.1.16). Catalysed by acetyl-CoA acyltransferase: yfcY, fadA.
Acetyl-CoA <=> Acetoacetyl-CoA. 2 Acetyl-CoA <=> CoA + Acetoacetyl-CoA (R00238, EC 2.3.1.16, 2.3.1.9). Catalysed by acetyl-CoA C-acetyltransferase: KPN_01693, KPN_02055, yqeF (KPN_03268); acetyl-CoA acyltransferase: yfcY, fadA.
trans-Anhydromevalonate 5-phosphate <=> Isopentenyl phosphate. trans-Anhydromevalonate 5-phosphate <=> Isopentenyl phosphate + CO2 (R12895, EC 4.1.1.126). Catalysed by flavin prenyltransferase: ubiX, KPN_03098.
2-Phosphoglycolate <=> Glycolate. 2-Phosphoglycolate + H2O <=> Glycolate + Orthophosphate (R01334, EC 3.1.3.18). Catalysed by phosphoglycolate phosphatase: gph (KPN_03756).
Hydrogen peroxide <=> Oxygen. 2 Hydrogen peroxide <=> Oxygen + 2 H2O (R00009, EC 1.11.1.6). Catalysed by catalase: katE (KPN_01236).
Glyoxylate + L-Glutamate <=> 2-Oxoglutarate + Glycine. Glycine + 2-Oxoglutarate <=> Glyoxylate + L-Glutamate (R00372, EC 2.6.1.-). Catalysed by 2-aminoadipate transaminase: KPN_03415.
Glycine <=> L-Serine. 5,10-Methylenetetrahydrofolate + Glycine + H2O <=> Tetrahydrofolate + L-Serine (R00945, EC 2.1.2.1). Catalysed by glycine hydroxymethyltransferase: glyA (KPN_02876).
Hydroxypyruvate <=> D-Glycerate. D-Glycerate + NAD+ <=> Hydroxypyruvate + NADH + H+ (R01388, EC 1.1.1.81). Catalysed by glyoxylate/hydroxypyruvate/2-ketogluconate reductase: tkrA (KPN_03915); glyoxylate/hydroxypyruvate reductase: ycdW (KPN_01056), KPN_02979.
Hydroxypyruvate <=> D-Glycerate. D-Glycerate + NADP+ <=> Hydroxypyruvate + NADPH + H+ (R01392, EC 1.1.1.79, 1.1.1.81). Catalysed by glyoxylate/hydroxypyruvate/2-ketogluconate reductase: tkrA; glyoxylate/hydroxypyruvate reductase: ycdW, KPN_02979.
Glycine <=> Ammonia. Glycine + Tetrahydrofolate + NAD+ <=> 5,10-Methylenetetrahydrofolate + Ammonia + CO2 + NADH + H+ (R01221, EC 1.4.1.27). Catalysed by glycine cleavage system P protein (glycine dehydrogenase): gcvP (KPN_03339); dihydrolipoyl dehydrogenase: lpdA (KPN_00120); glycine cleavage system T protein (aminomethyltransferase): gcvT (KPN_03341); glycine cleavage system H protein: gcvH (KPN_03340).
3,4-Dihydroxy-L-phenylalanine <=> 4,5-seco-Dopa. 3,4-Dihydroxy-L-phenylalanine + Oxygen <=> 4,5-seco-Dopa (R08836, EC 1.13.11.-). Catalysed by 4,5-DOPA dioxygenase extradiol: ygiD (KPN_03452).
D-Fructose 6-phosphate <=> D-Mannose 6-phosphate. D-Mannose 6-phosphate <=> D-Fructose 6-phosphate (R00772, EC 5.3.1.8). Catalysed by mannose-6-phosphate isomerase: manA (KPN_01515).
Anthraniloyl-CoA <=> 2-Methylquinolin-4-ol. Anthraniloyl-CoA + 2 Malonyl-CoA <=> 2-Methylquinolin-4-ol + 3 CO2 + 3 CoA (R12049, EC 2.3.1.-). Catalysed by acyl carrier protein: acpP (KPN_01092).
Indoleglycerol phosphate <=> Indole. Indoleglycerol phosphate <=> Indole + D-Glyceraldehyde 3-phosphate (R02340, EC 4.2.1.20). Catalysed by tryptophan synthase alpha chain: trpA; tryptophan synthase beta chain: trpB.
L-Methionine <=> S-Adenosyl-L-methionine. Orthophosphate + Diphosphate + S-Adenosyl-L-methionine <=> ATP + L-Methionine + H2O (R00177, EC 2.5.1.6). Catalysed by S-adenosylmethionine synthetase: metK (KPN_03375).
Prephenate <=> L-Arogenate. Oxaloacetate + L-Arogenate <=> L-Aspartate + Prephenate (R01731, EC 2.6.1.57). Catalysed by aromatic-amino-acid transaminase: KPN_01365, tyrB.
L-Arogenate <=> L-Phenylalanine. L-Arogenate <=> L-Phenylalanine + H2O + CO2 (R00691, EC 4.2.1.51, 4.2.1.91). Catalysed by cyclohexadienyl dehydratase: KPN_02982; chorismate mutase / prephenate dehydratase: pheA.
3-Dehydroshikimate <=> 3,4-Dihydroxybenzoate. 3-Dehydroshikimate <=> 3,4-Dihydroxybenzoate + H2O (R01627, EC 4.2.1.118). Catalysed by 3-dehydroshikimate dehydratase: KPN_02130.
L-Lysine <=> Cadaverine. L-Lysine <=> Cadaverine + CO2 (R00462, EC 4.1.1.18). Catalysed by lysine decarboxylase: ldcC (KPN_00199), cadA (KPN_00500).
L-Glutamate + L-Cysteine => gamma-L-Glutamyl-L-cysteine. ATP + L-Glutamate + L-Cysteine <=> ADP + Orthophosphate + gamma-L-Glutamyl-L-cysteine (R00894, EC 6.3.2.2). Catalysed by glutamate---cysteine ligase: gshA (KPN_03019).
trans,trans-Farnesyl diphosphate <=> di-trans,poly-cis-Undecaprenyl diphosphate. trans,trans-Farnesyl diphosphate + 8 Isopentenyl diphosphate <=> di-trans,poly-cis-Undecaprenyl diphosphate + 8 Diphosphate (R06447, EC 2.5.1.31). Catalysed by undecaprenyl diphosphate synthase: uppS (KPN_00187).
trans,trans-Farnesyl diphosphate <=> all-trans-Octaprenyl diphosphate. trans,trans-Farnesyl diphosphate + 5 Isopentenyl diphosphate <=> all-trans-Octaprenyl diphosphate + 5 Diphosphate (R09248, EC 2.5.1.90). Catalysed by octaprenyl-diphosphate synthase: ispB (KPN_03597).
Acyl-carrier protein + Malonyl-CoA <=> Malonyl-[acyl-carrier protein]. Malonyl-CoA + Acyl-carrier protein <=> CoA + Malonyl-[acyl-carrier protein] (R01626, EC 2.3.1.39). Catalysed by [acyl-carrier-protein] S-malonyltransferase: fabD (KPN_01090).
Acetyl-CoA <=> Malonyl-CoA. ATP + Acetyl-CoA + HCO3- <=> ADP + Orthophosphate + Malonyl-CoA (R00742, EC 6.4.1.2). Catalysed by acetyl-CoA carboxylase, biotin carboxylase subunit: accC (KPN_03665); acetyl-CoA carboxylase carboxyl transferase subunit alpha: accA (KPN_00198); acetyl-CoA carboxylase carboxyl transferase subunit beta: accD (KPN_02706); acetyl-CoA carboxylase biotin carboxyl carrier protein: accB (KPN_03664).
Acetate <=> Acetyl-CoA. ATP + Acetate + CoA <=> AMP + Diphosphate + Acetyl-CoA (R00235, EC 6.2.1.1). Catalysed by acetyl-CoA synthetase: acs (KPN_04478).
Propanoyl-CoA + Acetyl-CoA <=> 2-Methylacetoacetyl-CoA. Propanoyl-CoA + Acetyl-CoA <=> CoA + 2-Methylacetoacetyl-CoA (R00927, EC 2.3.1.16). Catalysed by acetyl-CoA acyltransferase: yfcY, fadA.
cis-beta-D-Glucosyl-2-hydroxycinnamate <=> cis-2-Hydroxycinnamate. cis-beta-D-Glucosyl-2-hydroxycinnamate + H2O <=> cis-2-Hydroxycinnamate + D-Glucose (R04998, EC 3.2.1.21). Catalysed by beta-glucosidase: bglX (KPN_02568).
Acetaldehyde <=> Acetate. Acetaldehyde + NADP+ + H2O <=> Acetate + NADPH + H+ (R00711, EC 1.2.1.-). Catalysed by aldehyde dehydrogenase: aldB (KPN_02991).
Malonyl-CoA <=> Dodecanoyl-[acyl-carrier protein]. Malonyl-CoA + Acetyl-CoA <=> Dodecanoyl-[acyl-carrier protein] (R11671). Catalysed by 3-oxoacyl-[acyl-carrier protein] reductase: KPN_00620, fabG (KPN_01091), KPN_01694; enoyl-[acyl-carrier protein] reductase I: fabI (KPN_01284); [acyl-carrier-protein] S-malonyltransferase: fabD.
L-Aspartate <=> Oxaloacetate. L-Aspartate + 2-Oxoglutarate <=> Oxaloacetate + L-Glutamate (R00355, EC 2.6.1.1). Catalysed by aspartate aminotransferase: aspC.
Oxaloacetate <=> Phosphoenolpyruvate. ATP + Oxaloacetate <=> ADP + Phosphoenolpyruvate + CO2 (R00341, EC 4.1.1.49). Catalysed by phosphoenolpyruvate carboxykinase (ATP): pckA (KPN_02285), pckA (KPN_03773).
Phosphoenolpyruvate + Glycerone <=> Pyruvate + Glycerone phosphate (R01012, EC 2.7.1.121). Catalysed by phosphoenolpyruvate---glycerone phosphotransferase subunit DhaK: dhaK (KPN_03495).
Pyruvate <=> Phosphoenolpyruvate. ATP + Pyruvate + H2O <=> AMP + Phosphoenolpyruvate + Orthophosphate (R00199, EC 2.7.9.2). Catalysed by pyruvate, water dikinase: ppsA (KPN_02160).
Pyruvate <=> Phosphoenolpyruvate. ATP + Pyruvate <=> ADP + Phosphoenolpyruvate (R00200, EC 2.7.1.40). Catalysed by pyruvate kinase: pykF (KPN_02133), pykA (KPN_02369).
Pyruvate <=> Acetyl-CoA. Pyruvate + CoA + NAD+ <=> Acetyl-CoA + CO2 + NADH + H+ (R00209, EC 1.2.1.104). Catalysed by pyruvate dehydrogenase E1 component: aceE (KPN_00118); dihydrolipoyl dehydrogenase: lpdA; pyruvate dehydrogenase E2 component (dihydrolipoyllysine-residue acetyltransferase): aceF (KPN_00119).
Pyruvate <=> Acetyl-CoA. 2 Reduced ferredoxin + Acetyl-CoA + CO2 + 2 H+ <=> 2 Oxidized ferredoxin + Pyruvate + CoA (R01196, EC 1.2.7.1). Catalysed by pyruvate-ferredoxin/flavodoxin oxidoreductase: ydbK (KPN_01446).
4-Coumarate <=> 4-Hydroxystyrene. 4-Coumarate <=> 4-Hydroxystyrene + CO2 (R02952, EC 4.1.1.102). Catalysed by flavin prenyltransferase: ubiX, KPN_03098.
Sinapyl alcohol <=> Syringyl lignin (R03919, EC 1.11.1.21). Catalysed by catalase-peroxidase: KPN_01819.
Dopamine <=> 3,4-Dihydroxyphenylacetaldehyde. Dopamine + H2O + Oxygen <=> 3,4-Dihydroxyphenylacetaldehyde + Ammonia + Hydrogen peroxide (R04300, EC 1.4.3.21). Catalysed by primary-amine oxidase: tynA (KPN_01467).
L-Tyrosine <=> 3-(4-Hydroxyphenyl)pyruvate. L-Tyrosine + 2-Oxoglutarate <=> 3-(4-Hydroxyphenyl)pyruvate + L-Glutamate (R00734, EC 2.6.1.1, 2.6.1.57, 2.6.1.9). Catalysed by aspartate aminotransferase: aspC; histidinol-phosphate aminotransferase: hisC; aromatic-amino-acid transaminase: KPN_01365, tyrB.
Coniferyl alcohol <=> Guaiacyl lignin (R02596, EC 1.11.1.21). Catalysed by catalase-peroxidase: KPN_01819.
4-Coumaryl alcohol <=> p-Hydroxyphenyl lignin (R04007, EC 1.11.1.21). Catalysed by catalase-peroxidase: KPN_01819.
Dimethylallyl diphosphate <=> tRNA containing 6-isopentenyladenosine. Dimethylallyl diphosphate + tRNA adenine <=> Diphosphate + tRNA containing 6-isopentenyladenosine (R01122, EC 2.5.1.75). Catalysed by tRNA dimethylallyltransferase: miaA (KPN_04569).
Dimethylallyl diphosphate <=> 1-Hydroxy-2-methyl-2-butenyl 4-diphosphate. Dimethylallyl diphosphate + 2 Oxidized ferredoxin + H2O <=> 1-Hydroxy-2-methyl-2-butenyl 4-diphosphate + 2 Reduced ferredoxin + 2 H+ (R08210, EC 1.17.7.4). Catalysed by 4-hydroxy-3-methylbut-2-en-1-yl diphosphate reductase: ispH.
Menaquinone <=> Menaquinol. Menaquinone + H+ + NADH <=> Menaquinol + NAD+ (R02964, EC 1.6.5.2). Catalysed by NAD(P)H dehydrogenase (quinone): KPN_04757; NAD(P)H dehydrogenase (quinone): wrbA (KPN_01029); NAD(P)H dehydrogenase (quinone): ytfG (KPN_04605).
Isochorismate <=> (2S,3S)-2,3-Dihydro-2,3-dihydroxybenzoate. Isochorismate + H2O <=> (2S,3S)-2,3-Dihydro-2,3-dihydroxybenzoate + Pyruvate (R03037, EC 3.3.2.1). Catalysed by bifunctional isochorismate lyase / aryl carrier protein: entB (KPN_00613).
(2S,3S)-2,3-Dihydro-2,3-dihydroxybenzoate <=> 2,3-Dihydroxybenzoate. (2S,3S)-2,3-Dihydro-2,3-dihydroxybenzoate + NAD+ <=> 2,3-Dihydroxybenzoate + NADH + H+ (R01505, EC 1.3.1.28). Catalysed by 2,3-dihydro-2,3-dihydroxybenzoate dehydrogenase: entA (KPN_00614).
2,3-Dihydroxybenzoate <=> Enterochelin. 6 ATP + 3 2,3-Dihydroxybenzoate + 3 L-Serine <=> Enterochelin + 6 AMP + 6 Diphosphate (R07644, EC 6.3.2.14). Catalysed by bifunctional isochorismate lyase / aryl carrier protein: entB; enterobactin synthetase component D / holo-[acyl-carrier protein] synthase: entD (KPN_00601); 2,3-dihydroxybenzoate---[aryl-carrier protein] ligase: entE (KPN_00612); L-serine---[L-seryl-carrier protein] ligase: entF (KPN_00605).
Phylloquinol <=> Phylloquinone. Phylloquinone + NADH + H+ <=> Phylloquinol + NAD+ (R03816, EC 1.6.5.2). Catalysed by NAD(P)H dehydrogenase (quinone): KPN_04757; NAD(P)H dehydrogenase (quinone): wrbA; NAD(P)H dehydrogenase (quinone): ytfG.
(S)-2-Acetolactate <=> (R)-Acetoin. (S)-2-Acetolactate <=> (R)-Acetoin + CO2 (R02948, EC 4.1.1.5). Catalysed by acetolactate decarboxylase: KPN_02059.
Diacetyl <=> (S)-Acetoin. Diacetyl + NADH + H+ <=> (S)-Acetoin + NAD+ (R09078, EC 1.1.1.304). Catalysed by meso-butanediol dehydrogenase / (S,S)-butanediol dehydrogenase / diacetyl reductase: KPN_02061.
L-Valine <=> 3-Methyl-2-oxobutanoic acid. L-Valine + Pyruvate <=> 3-Methyl-2-oxobutanoic acid + L-Alanine (R01215, EC 2.6.1.66). Catalysed by valine--pyruvate aminotransferase: avtA (KPN_03936); alanine-synthesizing transaminase: yfbQ (KPN_02680).
2-Oxoglutarate <=> Succinyl-CoA. 2-Oxoglutarate + CoA + NAD+ <=> Succinyl-CoA + CO2 + NADH + H+ (R08549, EC 1.2.1.105). Catalysed by 2-oxoglutarate dehydrogenase E1 component: sucA (KPN_00732); dihydrolipoyl dehydrogenase: lpdA; 2-oxoglutarate dehydrogenase E2 component (dihydrolipoamide succinyltransferase): sucB (KPN_00733).
L-Glutamate <=> 2-Oxoglutarate. 2 L-Glutamate + NADP+ <=> L-Glutamine + 2-Oxoglutarate + NADPH + H+ (R00114, EC 1.4.1.13). Catalysed by glutamate synthase (NADPH) large chain: gltB (KPN_03624); glutamate synthase (NADPH) small chain: gltD (KPN_03625).
L-Glutamate <=> L-Glutamyl 5-phosphate. ATP + L-Glutamate <=> ADP + L-Glutamyl 5-phosphate (R00239, EC 2.7.2.11). Catalysed by glutamate 5-kinase: proB (KPN_00281).
L-Glutamate <=> N-Acetyl-L-glutamate. Acetyl-CoA + L-Glutamate <=> CoA + N-Acetyl-L-glutamate (R00259, EC 2.3.1.1). Catalysed by amino-acid N-acetyltransferase: argA (KPN_03226).
N-Acetyl-L-glutamate <=> N-Acetyl-L-glutamate 5-phosphate. ATP + N-Acetyl-L-glutamate <=> ADP + N-Acetyl-L-glutamate 5-phosphate (R02649, EC 2.7.2.8). Catalysed by acetylglutamate kinase: argB (KPN_04248).
L-Glutamate + L-Aspartate 4-semialdehyde <=> 2-Oxoglutarate + L-2,4-Diaminobutanoate (R06977, EC 2.6.1.76). Catalysed by diaminobutyrate-2-oxoglutarate transaminase: KPN_01802.
Links L-2,4-Diaminobutanoate and 1,3-Diaminopropane. L-2,4-Diaminobutanoate <=> 1,3-Diaminopropane + CO2 (R07650, EC 4.1.1.86). Catalysed by L-2,4-diaminobutyrate decarboxylase: KPN_01803.
Uroporphyrinogen I <=> Coproporphyrinogen I. Uroporphyrinogen I <=> Coproporphyrinogen I + 4 CO2 (R04972, EC 4.1.1.37). Catalysed by uroporphyrinogen decarboxylase: hemE.
Heme <=> Heme O. Heme + H2O + trans,trans-Farnesyl diphosphate <=> Heme O + Diphosphate (R07411, EC 2.5.1.141). Catalysed by heme o synthase: cyoE (KPN_00390).
3-Phospho-D-glycerate <=> 3-Phospho-D-glyceroyl phosphate. ATP + 3-Phospho-D-glycerate <=> ADP + 3-Phospho-D-glyceroyl phosphate (R01512, EC 2.7.2.3). Catalysed by phosphoglycerate kinase: pgk (KPN_03355).
3-Phospho-D-glycerate <=> 3-Phosphonooxypyruvate. 3-Phospho-D-glycerate + NAD+ <=> 3-Phosphonooxypyruvate + NADH + H+ (R01513, EC 1.1.1.95). Catalysed by D-3-phosphoglycerate dehydrogenase / 2-oxoglutarate reductase: KPN_00636, serA (KPN_03348).
L-Serine <=> Pyruvate. L-Serine <=> Pyruvate + Ammonia (R00220, EC 4.3.1.17, 4.3.1.19). Catalysed by L-serine dehydratase: sdaA (KPN_02330), sdaB (KPN_03140); threonine dehydratase: tdcB (KPN_02295), ilvA (KPN_04271).
L-Serine <=> O-Phospho-L-serine. O-Phospho-L-serine + H2O <=> L-Serine + Orthophosphate (R00582, EC 3.1.3.3). Catalysed by phosphoserine phosphatase: serB (KPN_04843).
O-Phospho-L-serine <=> 3-Phosphonooxypyruvate. O-Phospho-L-serine + 2-Oxoglutarate <=> 3-Phosphonooxypyruvate + L-Glutamate (R04173, EC 2.6.1.52). Catalysed by phosphoserine aminotransferase: serC (KPN_00935).
L-Serine <=> L-Cysteine. L-Serine + Hydrogen sulfide <=> L-Cysteine + H2O (R00891, EC 4.2.1.22). Catalysed by cystathionine beta-synthase: KPN_03409.
L-Serine <=> L-Cystathionine. L-Serine + L-Homocysteine <=> L-Cystathionine + H2O (R01290, EC 4.2.1.22). Catalysed by cystathionine beta-synthase: KPN_03409.
L-Cystathionine <=> L-Cysteine. L-Cystathionine + H2O <=> L-Cysteine + Ammonia + 2-Oxobutanoate (R01001, EC 4.4.1.1). Catalysed by cystathionine gamma-lyase: metB (KPN_03410).
L-Cystathionine <=> L-Homocysteine. L-Cystathionine + H2O <=> L-Homocysteine + Ammonia + Pyruvate (R01286, EC 4.4.1.13). Catalysed by cysteine-S-conjugate beta-lyase: metC (KPN_03428); cysteine-S-conjugate beta-lyase: malY (KPN_01511).
L-Homocysteine <=> L-Methionine. 5-Methyltetrahydrofolate + L-Homocysteine <=> Tetrahydrofolate + L-Methionine (R00946, EC 2.1.1.13). Catalysed by 5-methyltetrahydrofolate--homocysteine methyltransferase: metH (KPN_04399).
2-(2'-Methylthio)ethylmalic acid <=> 3-(2'-Methylthio)ethylmalic acid (R08620, EC 4.2.1.170). Catalysed by 3-isopropylmalate/(R)-2-methylmalate dehydratase large subunit: leuC.
2-Oxo-5-methylthiopentanoic acid <=> Homomethionine. 2-Oxo-5-methylthiopentanoic acid + L-Amino acid <=> Homomethionine + 2-Oxo acid (R08622, EC 2.6.1.-). Catalysed by branched-chain amino acid aminotransferase: ilvE.
L-Homocysteine <=> L-Methionine. 5-Methyltetrahydropteroyltri-L-glutamate + L-Homocysteine <=> Tetrahydropteroyltri-L-glutamate + L-Methionine (R04405, EC 2.1.1.14). Catalysed by 5-methyltetrahydropteroyltriglutamate--homocysteine methyltransferase: KPN_02152, metE (KPN_04325).
L-Homocysteine <=> L-Methionine. S-Methyl-L-methionine + L-Homocysteine <=> 2 L-Methionine (R11063, EC 2.1.1.10). Catalysed by homocysteine S-methyltransferase: mmuM (KPN_00310).
D-Glycerate <=> 2-Phospho-D-glycerate. D-Glycerate + ATP <=> 2-Phospho-D-glycerate + ADP (R08572, EC 2.7.1.165). Catalysed by glycerate 2-kinase: KPN_01689, garK (KPN_03129), garK (KPN_03536).
2-Phospho-D-glycerate <=> Phosphoenolpyruvate. 2-Phospho-D-glycerate <=> Phosphoenolpyruvate + H2O (R00658, EC 4.2.1.11). Catalysed by enolase 1/2/3: eno (KPN_03123).
2-Phospho-D-glycerate <=> 3-Phospho-D-glycerate (R01518, EC 5.4.2.11, 5.4.2.12). Catalysed by 2,3-bisphosphoglycerate-dependent phosphoglycerate mutase: gpmA (KPN_00768); 2,3-bisphosphoglycerate-independent phosphoglycerate mutase: yibO (KPN_03956); 2,3-bisphosphoglycerate-dependent phosphoglycerate mutase: gpmB (KPN_04850).
Ammonia <=> L-Glutamine. L-Glutamine + H2O <=> L-Glutamate + Ammonia (R00256, EC 3.5.1.2, 6.3.5.5). Catalysed by glutaminase: yneH (KPN_01636); carbamoyl-phosphate synthase large subunit: carB; carbamoyl-phosphate synthase small subunit: carA.
L-Proline <=> (S)-1-Pyrroline-5-carboxylate. L-Proline + NAD+ <=> (S)-1-Pyrroline-5-carboxylate + NADH + H+ (R01248, EC 1.5.1.2). Catalysed by pyrroline-5-carboxylate reductase: proC (KPN_00329).
L-Proline <=> (S)-1-Pyrroline-5-carboxylate. L-Proline + NADP+ <=> (S)-1-Pyrroline-5-carboxylate + NADPH + H+ (R01251, EC 1.5.1.2). Catalysed by pyrroline-5-carboxylate reductase: proC.
L-Proline <=> (S)-1-Pyrroline-5-carboxylate. L-Proline + Quinone <=> (S)-1-Pyrroline-5-carboxylate + Hydroquinone (R01253, EC 1.5.5.2). Catalysed by RHH-type transcriptional regulator, proline utilization regulon repressor / proline dehydrogenase / delta 1-pyrroline-5-carboxylate dehydrogenase: putA (KPN_01041).
ATP + Glycerol <=> ADP + sn-Glycerol 3-phosphate (R00847, EC 2.7.1.30). Catalysed by glycerol kinase: KPN_00591, glpK (KPN_04011).
Links Glycerol and Glycerone. Glycerol + NAD+ <=> Glycerone + NADH + H+ (R01034, EC 1.1.1.6). Catalysed by glycerol dehydrogenase: dhaD (KPN_03494), gldA (KPN_04241).
ATP + Glycerone <=> ADP + Glycerone phosphate (R01011, EC 2.7.1.29). Catalysed by glycerone kinase: dhaK (KPN_03498).
Phosphatidate <=> CDP-diacylglycerol. CDP-diacylglycerol + H2O <=> CMP + Phosphatidate (R01797, EC 3.6.1.26). Catalysed by CDP-diacylglycerol pyrophosphatase: cdh (KPN_04007).
CDP-diacylglycerol <=> Phosphatidylserine. CDP-diacylglycerol + L-Serine <=> CMP + Phosphatidylserine (R01800, EC 2.7.8.8). Catalysed by CDP-diacylglycerol---serine O-phosphatidyltransferase: pssA (KPN_02908).
Phosphatidylserine <=> Phosphatidylethanolamine. Phosphatidylserine <=> Phosphatidylethanolamine + CO2 (R02055, EC 4.1.1.65). Catalysed by phosphatidylserine decarboxylase: psd (KPN_04557).
Phosphatidate <=> CDP-diacylglycerol. CTP + Phosphatidate <=> Diphosphate + CDP-diacylglycerol (R01799, EC 2.7.7.41). Catalysed by phosphatidate cytidylyltransferase: cdsA (KPN_00188).
Phosphatidate <=> 1-Acyl-sn-glycerol 3-phosphate. Phosphatidate + CoA <=> 1-Acyl-sn-glycerol 3-phosphate + Acyl-CoA (R02241, EC 2.3.1.51). Catalysed by 1-acyl-sn-glycerol-3-phosphate acyltransferase: plsC (KPN_03436).
1,2-Diacyl-sn-glycerol <=> Phosphatidate. ATP + 1,2-Diacyl-sn-glycerol <=> ADP + Phosphatidate (R02240, EC 2.7.1.107). Catalysed by diacylglycerol kinase (ATP): dgkA (KPN_04430).
Phosphatidylcholine <=> (9Z,12Z,15Z)-Octadecatrienoic acid. Phosphatidylcholine + H2O <=> 1-Acyl-sn-glycero-3-phosphocholine + (9Z,12Z,15Z)-Octadecatrienoic acid (R07859, EC 3.1.1.4). Catalysed by phospholipase A1/A2: pldA (KPN_04316).
Phosphatidylcholine <=> (9Z,12Z,15Z)-Octadecatrienoic acid. Phosphatidylcholine + H2O <=> 2-Acyl-sn-glycero-3-phosphocholine + (9Z,12Z,15Z)-Octadecatrienoic acid (R07860, EC 3.1.1.32). Catalysed by phospholipase A1/A2: pldA.
ADP <=> ATP. ATP + NDP <=> ADP + Nucleoside triphosphate (R00331, EC 2.7.4.6). Catalysed by nucleoside-diphosphate kinase: ndk (KPN_02848).
L-Glutamate 5-semialdehyde <=> L-Glutamyl 5-phosphate. L-Glutamate 5-semialdehyde + Orthophosphate + NADP+ <=> L-Glutamyl 5-phosphate + NADPH + H+ (R03313, EC 1.2.1.41). Catalysed by glutamate-5-semialdehyde dehydrogenase: proA (KPN_00280).
N-Acetyl-L-glutamate 5-semialdehyde <=> N-Acetyl-L-glutamate 5-phosphate. N-Acetyl-L-glutamate 5-semialdehyde + Orthophosphate + NADP+ <=> N-Acetyl-L-glutamate 5-phosphate + NADPH + H+ (R03443, EC 1.2.1.38). Catalysed by N-acetyl-gamma-glutamyl-phosphate reductase: argC (KPN_04247).
L-Ornithine <=> Putrescine. L-Ornithine <=> Putrescine + CO2 (R00670, EC 4.1.1.17). Catalysed by ornithine decarboxylase: speC (KPN_03397).
N-Methylputrescine <=> 1-Methylpyrrolinium. N-Methylputrescine + Oxygen + H+ <=> 1-Methylpyrrolinium + Hydrogen peroxide + Ammonia (R04027, EC 1.4.3.21). Catalysed by primary-amine oxidase: tynA.
S-Adenosylmethioninamine + Putrescine <=> Spermidine. S-Adenosylmethioninamine + Putrescine <=> 5'-Methylthioadenosine + Spermidine (R01920, EC 2.5.1.16). Catalysed by spermidine synthase: speE (KPN_00127).
sn-Glycerol 3-phosphate <=> Glycerone phosphate. sn-Glycerol 3-phosphate + NAD+ <=> Glycerone phosphate + NADH + H+ (R00842, EC 1.1.1.94). Catalysed by glycerol-3-phosphate dehydrogenase (NAD(P)+): gpsA (KPN_03952).
sn-Glycerol 3-phosphate <=> Glycerone phosphate. sn-Glycerol 3-phosphate + NADP+ <=> Glycerone phosphate + NADPH + H+ (R00844, EC 1.1.1.94). Catalysed by glycerol-3-phosphate dehydrogenase (NAD(P)+): gpsA.

The pathway described above: Biosynthesis of secondary metabolites - Klebsiella pneumoniae subsp. pneumoniae MGH 78578 (serotype K52)
KEGG pathway kpn01110
